Terpenoid backbone biosynthesis in Staphylococcus aureus subsp. aureus USA300_FPR3757
Subsystem of AGORA 1.03 Staphylococcus aureus subsp. aureus USA300_FPR3757, a genome-scale metabolic model of Staphylococcus aureus subsp. aureus USA300_FPR3757. It holds 6 reactions and 5 genes.

1. geranylgeranyltranstransferase, EC 2.5.1.81
   2-trans,6-trans,10-trans-geranylgeranyl diphosphate(3-) + Isopentenyl diphosphate → all-trans-Pentaprenyl diphosphate + Diphosphate  (cytosol)
   Genes: g.1556.peg.114 or g.1556.peg.390

2. trans-pentaprenyltranstransferase, EC 2.5.1.-
   Isopentenyl diphosphate + all-trans-Pentaprenyl diphosphate → all-trans-Hexaprenyl diphosphate + Diphosphate  (cytosol)
   Genes: g.1556.peg.114 or g.1556.peg.390

3. trans-hexaprenyltranstransferase, EC 2.5.1.-
   all-trans-Hexaprenyl diphosphate + Isopentenyl diphosphate → all-trans-Heptaprenyl diphosphate + Diphosphate  (cytosol)
   Genes: g.1556.peg.390 and g.1556.peg.114

4. all-trans-Heptaprenyltransferase
   all-trans-Heptaprenyl diphosphate + Isopentenyl diphosphate → all-trans-Octaprenyl diphosphate + Diphosphate  (cytosol)
   Genes: unknown gene

5. 2-C-methyl-D-erythritol 4-phosphate cytidylyltransferase, EC 2.7.7.60
   2-C-methyl-D-erythritol 4-phosphate + CTP + H+ → 4-(cytidine 5-diphospho)-2-C-methyl-D-erythritol + Diphosphate  (cytosol)
   Genes: g.1556.peg.2294 or g.1556.peg.2292

6. 4-(cytidine 5-diphospho)-2-C-methyl-D-erythritol kinase, EC 2.7.1.148
   4-(cytidine 5-diphospho)-2-C-methyl-D-erythritol + ATP → 2-phospho-4-(cytidine 5-diphospho)-2-C-methyl-D-erythritol + ADP + H+  (cytosol)
   Genes: g.1556.peg.2783

Genes: g.1556.peg.2783, g.1556.peg.114, g.1556.peg.390, g.1556.peg.2294, g.1556.peg.2292